Cardiolipin Biosynthesis CL(i-13:0/16:0/16:0/21:0) (SMP0235391)

Organism: Homo sapiens
Category: Metabolite Pathway / Metabolic

Summary:
Cardiolipin (CL) is an important component of the inner mitochondrial membrane where it constitutes about 20% of the total lipid composition. It is essential for the optimal function of numerous enzymes that are involved in mitochondrial energy metabolism (Wikipedia). Cardiolipin biosynthesis occurs mainly in the mitochondria, but there also exists an alternative synthesis route for CDP-diacylglycerol that takes place in the endoplasmic reticulum. This second route may supplement this pathway. All membrane-localized enzymes are coloured dark green in the image. First, dihydroxyacetone phosphate (or glycerone phosphate) from glycolysis is used by the cytosolic enzyme glycerol-3-phosphate dehydrogenase [NAD(+)] to synthesize sn-glycerol 3-phosphate. Second, the mitochondrial outer membrane enzyme glycerol-3-phosphate acyltransferase esterifies an acyl-group to the sn-1 position of sn-glycerol 3-phosphate to form 1-acyl-sn-glycerol 3-phosphate (lysophosphatidic acid or LPA). Third, the enzyme 1-acyl-sn-glycerol-3-phosphate acyltransferase converts LPA into phosphatidic acid (PA or 1,2-diacyl-sn-glycerol 3-phosphate) by esterifying an acyl-group to the sn-2 position of the glycerol backbone. PA is then transferred to the inner mitochondrial membrane to continue cardiolipin synthesis. Fourth, magnesium-dependent phosphatidate cytidylyltransferase catalyzes the conversion of PA into CDP-diacylglycerol. Fifth, CDP-diacylglycerol--glycerol-3-phosphate 3-phosphatidyltransferase synthesizes phosphatidylglycerophosphate (PGP). Sixth, phosphatidylglycerophosphatase and protein-tyrosine phosphatase dephosphorylates PGP to form phosphatidylglycerol (PG). Last, cardiolipin synthase catalyzes the synthesis of cardiolipin by transferring a phosphatidyl group from a second CDP-diacylglycerol to PG. It requires a divalent metal cation cofactor.

Reactions among these elements:
1. Dihydroxyacetone phosphate + NADH => Glycerol 3-phosphate + NAD; catalysed by Glycerol-3-phosphate dehydrogenase [NAD(+)], cytoplasmic (GPD1)
2. Isotridecanoyl-CoA + Glycerol 3-phosphate => Coenzyme A + LysoPA(i-13:0/0:0); catalysed by Glycerol-3-phosphate acyltransferase (GPAM)

Proteins:
Glycerol-3-phosphate dehydrogenase [NAD(+)], cytoplasmic (GPD1, P21695); 1-Acyl-sn-glycerol-3-phosphate acyltransferase epsilon (AGPAT5, Q9NUQ2); Phosphatidate cytidylyltransferase 2 (CDS2, O95674); CDP-diacylglycerol--glycerol-3-phosphate 3-phosphatidyltransferase, mitochondrial (PGS1, Q32NB8); Phosphatidylglycerophosphatase and protein-tyrosine phosphatase 1 (PTPMT1, Q8WUK0); Cardiolipin synthase (CRLS1, Q9UJA2); Glycerol-3-phosphate acyltransferase

Genes in the diagram:
GPAM

Metabolites:
Coenzyme A; Cytidine monophosphate; Cytidine triphosphate; Dihydroxyacetone phosphate; Glycerol 3-phosphate; Hydrogen Ion; Isotridecanoyl-CoA; LysoPA(i-13:0/0:0); NAD; NADH; PG(16:0/16:0); Phosphate; Pyrophosphate; Water

References:
PMID 16678169, PMID 21173190, PMID 22409430, PMID 16460752, PMID 24549054, PMID 7772607, PMID 14702039, PMID 17974005